guanosine deoxyribonucleotides de novo biosynthesis II in an organism or community that the file does not name
Subsystem of MAGs_co_1157 (ParkinsonLab/ChickenGIT_modeling), a genome-scale metabolic model of an organism or community that the file does not name. It holds 5 reactions.

1. 2'-Deoxyadenosine 5'-diphosphate:oxidized-thioredoxin 2'-oxidoreductase (rxn05231_c0), EC 1.17.4.1
   ADP + trdrd → H2O + dADP + trdox  (cytosol)

2. 2'-Deoxyribonucleoside diphosphate:oxidized-thioredoxin 2'-oxidoreductase (rxn06641_c0), EC 1.17.4.1
   H2O + trdox + 2'-Deoxyribonucleoside diphosphate ⇌ trdrd + Ribonucleoside diphosphate  (cytosol)

3. 2'-Deoxyguanosine 5'-diphosphate:oxidized-thioredoxin 2'-oxidoreductase (rxn05233_c0), EC 1.17.4.1
   GDP + trdrd → H2O + trdox + dGDP  (cytosol)

4. 2'-Deoxyuridine 5'-diphosphate:oxidized-thioredoxin 2'-oxidoreductase (rxn06075_c0), EC 1.17.4.1
   trdrd + UDP → H2O + trdox + dUDP  (cytosol)

5. 2'-Deoxycytidine diphosphate:oxidized-thioredoxin 2'-oxidoreductase (rxn06076_c0), EC 1.17.4.1
   trdrd + CDP → H2O + trdox + dCDP  (cytosol)